One subsystem of iCre1355_hetero (FarukEfe/McMasterU-iGEM-2025-Modelling), a genome-scale metabolic model of Chlamydomonas reinhardtii: 32 reactions and 29 genes.

- 2-Phosphoglycolate [glyoxysome] ⇌ 2-Phosphoglycolate [cytosol]. 2-Phosphoglycolate transport via passive diffusion, glyoxysomal, no gene assigned.
- 3-Phospho-D-glycerate [glyoxysome] ⇌ 3-Phospho-D-glycerate [cytosol]. 3-Phospho-D-glycerate transport, glycosome to cytosol, no gene assigned.
- Acetyl-CoA [cytosol] + CoA [glyoxysome] ⇌ Acetyl-CoA [glyoxysome] + CoA [cytosol]. Acetyl-CoA:CoA antiporter, glyoxysomal, encoded by Cre07.g339554.t1.2.
- L-Asparagine [cytosol] + H+ [cytosol] ⇌ L-Asparagine [glyoxysome] + 2 H+ [glyoxysome]. Asparagine/H+ symporter, glyoxysomal, encoded by Cre03.g168550.t1.1.
- L-Aspartate [glyoxysome] + H+ [glyoxysome] ⇌ L-Aspartate [cytosol] + H+ [cytosol]. Amino acid transporter (asp-L), glyoxysomal, encoded by Cre06.g264450.t1.2.
- Citrate [cytosol] ⇌ Citrate [glyoxysome]. citrate transport, glyoxysome, no gene assigned.
- CO2 [cytosol] ⇌ CO2 [glyoxysome]. CO2 peroxisomal transport, no gene assigned.
- CoA [cytosol] + H+ [cytosol] ⇌ CoA [glyoxysome] + H+ [glyoxysome]. CoA transport, glyxosyome, no gene assigned.
- Glyoxylate [cytosol] ⇌ Glyoxylate [glyoxysome]. glyoxylate transport, peroxisomal, no gene assigned.
- H2O [cytosol] ⇌ H2O [glyoxysome]. H2O transport, peroxisomal, encoded by Cre12.g549300.t1.2 or Cre17.g711250.t1.2.
- H+ [cytosol] + NADH [cytosol] ⇌ H+ [glyoxysome] + NADH [glyoxysome]. NADH transport, glyoxysome, no gene assigned.
- NAD+ [glyoxysome] ⇌ NAD+ [cytosol]. nad transport, glycosomal, no gene assigned.
- Ammonium [cytosol] ⇌ Ammonium [glyoxysome]. Ammonium transporter, glyoxysomal, encoded by Cre13.g569850.t1.2 or Cre02.g111050.t1.1 or Cre03.g159254.t1.2 or Cre03.g159254.t2.1 or Cre07.g355650.t1.1 or Cre09.g400750.t1.2 or Cre14.g629920.t1.1 or Cre06.g293051.t1.1 or Cre12.g531000.t1.2 or Cre12.g531000.t2.1.
- O2 [cytosol] ⇌ O2 [glyoxysome]. O2 transport glycosome, no gene assigned.
- H+ [cytosol] + Phosphate [cytosol] ⇌ H+ [glyoxysome] + Phosphate [glyoxysome]. phosphate peroxisomal transport via proton symport, encoded by Cre16.g686750.t1.2 or Cre16.g686850.t1.2 or Cre02.g075050.t1.2.
- 10-Formyltetrahydrofolate [cytosol] ⇌ 10-Formyltetrahydrofolate [glyoxysome]. 10-Formyltetrahydrofolate glyoxysomal transport via diffusion, no gene assigned.
- Acetoacetate [cytosol] ⇌ Acetoacetate [glyoxysome]. Acetoacetate transport via diffusion, glyoxysome, no gene assigned.
- Acetaldehyde [cytosol] ⇌ Acetaldehyde [glyoxysome]. acetaldehyde transport via diffusion, glyoxysome, no gene assigned.
- L-Alanine [cytosol] + Sodium [cytosol] ⇌ L-Alanine [glyoxysome] + Sodium [glyoxysome]. Neutral amino acid transporter (ala-L), glyoxysomal, encoded by Cre02.g112000.t1.1.
- L-Alanine [cytosol] + H+ [cytosol] ⇌ L-Alanine [glyoxysome] + H+ [glyoxysome]. Amino acid transporter (ala-L), glyoxysomal, encoded by Cre01.g041050.t1.1 or Cre01.g041050.t2.1 or Cre07.g329050.t1.2.
- Ethanol [cytosol] ⇌ Ethanol [glyoxysome]. ethanol transport via diffusion, glyoxysome, no gene assigned.
- FADH2 [cytosol] ⇌ FADH2 [glyoxysome]. FADH2 transport, glyoxysome, no gene assigned.
- FAD [cytosol] ⇌ FAD [glyoxysome]. FAD transport by free diffusion, glyoxysome, no gene assigned.
- Glycolate [cytosol] ⇌ Glycolate [glyoxysome]. glycolate transport, glyoxysome, no gene assigned.
- Glycine [cytosol] + H+ [cytosol] ⇌ Glycine [glyoxysome] + H+ [glyoxysome]. Amino acid transporter (gly), glyoxysomal, encoded by Cre01.g041050.t1.1 or Cre01.g041050.t2.1 or Cre07.g329050.t1.2.
- Hydrogen peroxide [cytosol] ⇌ Hydrogen peroxide [glyoxysome]. hydrogen peroxide transport via diffusion, glyoxysome, no gene assigned.
- 5,10-Methenyltetrahydrofolate [cytosol] ⇌ 5,10-Methenyltetrahydrofolate [glyoxysome] + H+ [glyoxysome]. 5,10-Methenyltetrahydrofolate uptake carrier, glyoxysome, encoded by Cre01.g007737.t1.1.
- NADPH [cytosol] ⇌ NADPH [glyoxysome]. NADPH transport, glyoxysome, no gene assigned.
- NADP+ [cytosol] ⇌ NADP+ [glyoxysome]. NADP transport, glyoxysome, no gene assigned.
- Palmitoyl-CoA (n-C16:0CoA) [cytosol] + ATP [cytosol] + H2O [cytosol] → Palmitoyl-CoA (n-C16:0CoA) [glyoxysome] + ADP [cytosol] + Phosphate [cytosol] + H+ [cytosol]. fatty acyl-CoA peroxisomal transport via ABC system (16:0), encoded by Cre15.g637761.t1.2 or Cre15.g637761.t2.1 or Cre15.g637761.t3.1.
- Butanoyl-CoA [glyoxysome] + ATP [cytosol] + H2O [cytosol] → Butanoyl-CoA [cytosol] + ADP [cytosol] + Phosphate [cytosol] + H+ [cytosol]. fatty acyl-CoA peroxisomal transport via ABC system (4:0), no gene assigned.
- Formate [glyoxysome] + H+ [glyoxysome] → Formate [cytosol] + H+ [cytosol]. formate transport out via proton symport, glyoxysomal, encoded by Cre01.g012050.t1.2 or Cre04.g217915.t1.1 or Cre07.g335600.t1.2.

Subsystem: Transport, glyoxysome